One subsystem of SRR9222511.asm1 (Gibbons-Lab/2021_microbiome_course_data), a genome-scale metabolic model of an organism or community that the file does not name: 27 reactions and 13 genes.
The model file names no subsystems; reactions are grouped by the subsystem or pathway that their identifiers have in BiGG, VMH, KEGG or MetaCyc, so a group may be only a fragment of its pathway.

1. 3 hydroxyacyl CoA dehydratase  3 hydroxy  4Z  decenyl CoA
   3 Hydroxy 4Z decenoyl CoA <-> 2 trans 4 cis decadienoyl CoA + H2O  (cytosol)
   Genes: k141_2670_104

2. Linoleoyl-CoA hydrolase (18:2(9Z,12Z)), EC 3.1.2.2
   H2O + Linoleic coenzyme A -> CoA + H+ + Linoleic acid (all cis C18:2) n-6  (cytosol)
   Rhea 40143, 40144; KEGG R08177; MetaNetX MNXR99136

3. Fatty acid  CoA ligase  tetradecenoate, EC 6.2.1.3
   ATP + CoA + Tetradecenoate (n-C14:1) -> AMP + Diphosphate + Tetradecenoyl-CoA (n-C14:1CoA)  (cytosol)
   Genes: k141_1141_61 or k141_1141_99 or k141_1494_234 or k141_1494_259 or k141_2477_183 or k141_2653_2 or k141_917_2
   MetaNetX MNXR99148

4. Fatty acid  CoA ligase  hexanoate
   ATP + CoA + Hexanoate (n-C6:0) -> AMP + Hexanoyl-CoA (n-C6:0CoA) + Diphosphate  (cytosol)
   Genes: k141_1141_61

5. Fatty acid  CoA ligase  heptanoate transport via vectoral Co A coupling
   ATP [cytosol] + CoA [cytosol] + H+ [periplasm] + Heptanoate [periplasm] -> AMP [cytosol] + H+ [cytosol] + Heptanoyl-COA [cytosol] + Diphosphate [cytosol]
   Genes: k141_1141_61 or k141_1494_265

6. Acyl CoA dehydrogenase  heptanoyl CoA
   FAD + Heptanoyl-COA + 2 H+ <-> FADH2 + Hep 2 enoyl CoA  (cytosol)

7. Fatty acid CoA thioesterase  heptanoate
   H2O + Heptanoyl-COA -> CoA + H+ + Heptanoate  (cytosol)

8. Acyl-CoA synthetase (7:0)
   ATP + CoA + Heptanoate -> AMP + Heptanoyl-COA + Diphosphate  (cytosol)
   Genes: k141_1141_61 or k141_1141_99 or k141_917_2

9. Fatty acid  CoA ligase  Phenyl pentanoate transport via vectoral Co A coupling
   ATP [cytosol] + CoA [cytosol] + H+ [periplasm] + 5 phenylvaleric acid [periplasm] -> AMP [cytosol] + H+ [cytosol] + Diphosphate [cytosol] + Phenyl Pentanoyl CoA Phe C50CoA [cytosol]
   Genes: k141_1141_61 or k141_1494_265

10. Acyl CoA dehydrogenase  Phenylpentanoyl CoA
   FAD + Phenyl Pentanoyl CoA Phe C50CoA + 2 H+ <-> FADH2 + Phenyl pent 2 enoyl CoA  (cytosol)

11. Fatty acid  CoA ligase  Phenyl hexanoate transport via vectoral Co A coupling
   ATP [cytosol] + CoA [cytosol] + H+ [periplasm] + 6 Phenylhexanoic acid [periplasm] -> AMP [cytosol] + H+ [cytosol] + Phenyl Hexanoyl CoA Phe C160CoA [cytosol] + Diphosphate [cytosol]
   Genes: k141_1141_61 or k141_1494_265

12. Acyl CoA dehydrogenase  Phenylhexanoyl CoA
   FAD + Phenyl Hexanoyl CoA Phe C160CoA + 2 H+ <-> FADH2 + Phenyl hexa 2 enoyl CoA  (cytosol)

13. Fatty acid  CoA ligase  Phenyl heptanoate transport via vectoral Co A coupling
   ATP [cytosol] + CoA [cytosol] + H+ [periplasm] + 7 Phenylheptanoic acid [periplasm] -> AMP [cytosol] + H+ [cytosol] + Phenyl Heptanoyl CoA Phe C70CoA [cytosol] + Diphosphate [cytosol]
   Genes: k141_1141_61 or k141_1494_265

14. Acyl CoA dehydrogenase  Phenylheptanoyl CoA
   FAD + Phenyl Heptanoyl CoA Phe C70CoA + 2 H+ <-> FADH2 + Phenyl hepta 2 enoyl CoA  (cytosol)

15. Fatty acid  CoA ligase  Phenyl octanoate transport via vectoral Co A coupling
   ATP [cytosol] + CoA [cytosol] + H+ [periplasm] + 8 Phenyloctanoic acid [periplasm] -> AMP [cytosol] + H+ [cytosol] + Phenyl Octanoyl CoA Phe C80CoA [cytosol] + Diphosphate [cytosol]
   Genes: k141_1141_61 or k141_1494_265

16. Acyl CoA dehydrogenase  Phenyloctanoyl CoA
   FAD + Phenyl Octanoyl CoA Phe C80CoA + 2 H+ <-> FADH2 + Phenyl octa 2 enoyl CoA  (cytosol)

17. FAO11
   ATP + 8 CoA + 6 FAD + 7 H2O + Hexadecenoate (n-C16:1) + 7 NAD+ -> 8 Acetyl-CoA + AMP + 6 FADH2 + 7 H+ + 7 NADH + Diphosphate  (cytosol)
   MetaNetX MNXR99247

18. Fatty acid synthase  n C140, EC 2.3.1.85
   Dodecanoate (n-C12:0) + 3 H+ + Malonyl CoA + 2 NADPH -> CO2 + CoA + H2O + 2 NADP+ + Tetradecanoate (n-C14:0)  (cytosol)
   Genes: k141_2549_207
   MetaNetX MNXR99390

19. Fatty acid oxidation (tetradecanoate)
   ATP + 7 CoA + 6 FAD + 6 H2O + 6 NAD+ + Tetradecanoate (n-C14:0) -> 7 Acetyl-CoA + AMP + 6 FADH2 + 6 H+ + 6 NADH + Diphosphate  (cytosol)
   MetaNetX MNXR99245

20. 3 hydroxyacyl CoA dehydrogenase  3 oxo  4Z  decenyl CoA
   3 Hydroxy 4Z decenoyl CoA + NAD+ -> 3 oxo 4Z decenoyl CoA + H+ + NADH  (cytosol)

21. Long-Chain-Fatty-Acid Coenzyme A Ligase
   ATP + CoA + Dodecanoate (n-C12:0) -> AMP + Dodecanoyl-CoA (n-C12:0CoA) + Diphosphate  (cytosol)
   Genes: k141_1141_61 or k141_1141_99 or k141_1494_234 or k141_1494_259 or k141_2477_183 or k141_2653_2 or k141_917_2

22. Palmitoyl Coenzyme A Hydrolase
   H2O + Vaccenyl coenzyme A -> CoA + H+ + Vaccenic acid  (cytosol)

23. Malonyl-CoA Decarboxylase cytoplasmic, EC 4.1.1.9
   H+ + Malonyl CoA -> Acetyl-CoA + CO2  (cytosol)
   Genes: k141_1030_44 and k141_1994_29 and k141_2609_35
   Rhea 18781, 18782; KEGG R00233; MetaNetX MNXR101412

24. Fatty acid CoA thioesterase  pentanoate
   H2O + Pentanoyl-CoA -> CoA + H+ + Pentanoate  (cytosol)

25. Fatty acid  CoA ligase  pentanoate
   ATP + CoA + Pentanoate -> AMP + Diphosphate + Pentanoyl-CoA  (cytosol)
   Genes: k141_1141_61

26. Fatty acid CoA thioesterase  nonanoate
   H2O + Nonanoyl CoA -> CoA + H+ + Nonanoate  (cytosol)

27. Fatty acid  CoA ligase  nonanoic acid
   ATP + CoA + Nonanoate -> AMP + Nonanoyl CoA + Diphosphate  (cytosol)
   Genes: k141_1141_61

Genes: k141_2670_104, k141_1141_61, k141_1141_99, k141_1494_234, k141_1494_259, k141_2477_183, k141_2653_2, k141_917_2, k141_1494_265, k141_2549_207, k141_1030_44, k141_1994_29, k141_2609_35

Subsystem: Fatty Acid Metabolism